Pyrimidine metabolism in an organism or community that the file does not name
Subsystem of S66_minglc_871_04-11-2021 (andreas-wagner-uzh/community-assembly-2022), a genome-scale metabolic model of an organism or community that the file does not name. It holds 8 reactions.
The model file names no subsystems; reactions are grouped by the subsystem or pathway that their identifiers have in BiGG, VMH, KEGG or MetaCyc, so a group may be only a fragment of its pathway.

- H2O + dcdp => Phosphate + dcmp in the cytosol. dCDP nucleotidohydrolase, no gene assigned.
- H2O + dutp => Phosphate + dudp in the cytosol. dUTP nucleotidohydrolase, no gene assigned.
- 2 H2O + dCTP => PPi + NH3 + dump in the cytosol. dCTP aminohydrolase (dUMP-forming), no gene assigned.
- 5-10-Methylenetetrahydrofolate + dump + fadh2 => FAD + Tetrahydrofolate + dtmp in the cytosol. 5,10-methylenetetrahydrofolate,FADH2:dUMP C-methyltransferase, no gene assigned.
- H2O + udp => Phosphate + ump in the cytosol. UDP diphosphohydrolase, no gene assigned.
- H2O + 56dura => 3-Ureidopropanoate in the cytosol. 5,6-Dihydrouracil amidohydrolase, no gene assigned.
- NADP + Dihydrothymine <=> NADPH + H+ + thym in the cytosol. 5,6-Dihydrothymine:NADP+ oxidoreductase, no gene assigned.
- ITP + uri => IDP + ump in the cytosol. ITP:uridine 5'-phosphotransferase, no gene assigned.